EMBL GEMs Staphylococcus sciuri FDAARGOS 285: Membrane Lipid Metabolism
Organism: Staphylococcus sciuri FDAARGOS 285
35 reactions and 16 genes.
The model file names no subsystems; reactions are grouped by the subsystem or pathway that their identifiers have in BiGG, VMH, KEGG or MetaCyc, so a group may be only a fragment of its pathway.

reaction | equation | compartment | EC | gene rule | PMID
ACACT5r: Acetyl-CoA C-acyltransferase (decanoyl-CoA) (r) | 3-Oxododecanoyl-CoA + CoA => Acetyl-CoA + Decanoyl-CoA (n-C10:0CoA) | cytosol | 2.3.1.9 | WP_058591047.1 or WP_058592116.1 | -
ACACT1r: Acetyl-CoA C-acetyltransferase | 2 Acetyl-CoA <=> Acetoacetyl-CoA + CoA | cytosol | 2.3.1.9 | WP_058591047.1 or WP_058591923.1 or WP_058592116.1 | -
HACD1: 3-hydroxyacyl-CoA dehydrogenase (acetoacetyl-CoA) | Acetoacetyl-CoA + H+ + NADH <=> (S)-3-Hydroxybutanoyl-CoA + NAD+ | cytosol | 1.1.1.35 | WP_088592111.1 | -
ECOAH1: 3-hydroxyacyl-CoA dehydratase (3-hydroxybutanoyl-CoA) | (S)-3-Hydroxybutanoyl-CoA <=> Crotonoyl-CoA + H2O | cytosol | 4.2.1.55 | WP_088592111.1 | -
ACOAD1f: Acyl-CoA dehydrogenase (butanoyl-CoA) | Butanoyl-CoA + FAD <=> Crotonoyl-CoA + FADH2 | cytosol | 1.3.99.3 | - | -
ACACT2r: Acetyl-CoA C-acyltransferase (butanoyl-CoA) (r) | Acetyl-CoA + Butanoyl-CoA <=> 3-Oxohexanoyl-CoA + CoA | cytosol | 2.3.1.9 | WP_058591047.1 or WP_058591923.1 or WP_058592116.1 | -
HACD2: 3-hydroxyacyl-CoA dehydrogenase (3-oxohexanoyl-CoA) | 3-Oxohexanoyl-CoA + H+ + NADH <=> (S)-3-Hydroxyhexanoyl-CoA + NAD+ | cytosol | 1.1.1.35 | WP_088592111.1 | -
ECOAH2: 3-hydroxyacyl-CoA dehydratase (3-hydroxyhexanoyl-CoA) | (S)-3-Hydroxyhexanoyl-CoA <=> H2O + Trans-Hex-2-enoyl-CoA | cytosol | 4.2.1.74 | WP_084754807.1 or WP_088592111.1 | -
ACACT3r: Acetyl-CoA C-acyltransferase (hexanoyl-CoA) (r) | Acetyl-CoA + Hexanoyl-CoA (n-C6:0CoA) <=> 3-Oxooctanoyl-CoA + CoA | cytosol | 2.3.1.9 | WP_058591047.1 or WP_058592116.1 | -
HACD3: 3-hydroxyacyl-CoA dehydrogenase (3-oxooctanoyl-CoA) | 3-Oxooctanoyl-CoA + H+ + NADH <=> (S)-3-Hydroxyoctanoyl-CoA + NAD+ | cytosol | 1.1.1.35 | WP_088592111.1 | -
ECOAH3: 3-hydroxyacyl-CoA dehydratase (3-hydroxyoctanoyl-CoA) | (S)-3-Hydroxyoctanoyl-CoA <=> H2O + Trans-Oct-2-enoyl-CoA | cytosol | 4.2.1.74 | WP_084754807.1 or WP_088592111.1 | -
ACOAD3f: Acyl-CoA dehydrogenase (octanoyl-CoA) | FAD + Octanoyl-CoA (n-C8:0CoA) <=> FADH2 + Trans-Oct-2-enoyl-CoA | cytosol | 1.3.99.3 | - | -
ACACT4r: Acetyl-CoA C-acyltransferase (octanoyl-CoA) (r) | Acetyl-CoA + Octanoyl-CoA (n-C8:0CoA) <=> 3-Oxodecanoyl-CoA + CoA | cytosol | 2.3.1.9 | WP_058591047.1 or WP_058592116.1 | -
HACD4: 3-hydroxyacyl-CoA dehydrogenase (3-oxodecanoyl-CoA) | 3-Oxodecanoyl-CoA + H+ + NADH <=> (S)-3-Hydroxydecanoyl-CoA + NAD+ | cytosol | 1.1.1.35 | WP_088592111.1 | -
ECOAH4: 3-hydroxyacyl-CoA dehydratase (3-hydroxydecanoyl-CoA) | (S)-3-Hydroxydecanoyl-CoA <=> Trans-Dec-2-enoyl-CoA + H2O | cytosol | 4.2.1.74 | WP_084754807.1 or WP_088592111.1 | -
ACOAD4f: Acyl-CoA dehydrogenase (decanoyl-CoA) | Decanoyl-CoA (n-C10:0CoA) + FAD <=> Trans-Dec-2-enoyl-CoA + FADH2 | cytosol | 1.3.99.3 | - | -
ACACT6r: Acetyl-CoA C-acyltransferase (dodecanoyl-CoA) (r) | Acetyl-CoA + Dodecanoyl-CoA (n-C12:0CoA) <=> 3-Oxotetradecanoyl-CoA + CoA | cytosol | 2.3.1.9 | WP_058591047.1 or WP_058592116.1 | -
HACD6: 3-hydroxyacyl-CoA dehydrogenase (3-oxotetradecanoyl-CoA) | 3-Oxotetradecanoyl-CoA + H+ + NADH <=> (S)-3-Hydroxytetradecanoyl-CoA + NAD+ | cytosol | 1.1.1.35 | WP_088592111.1 | -
ECOAH6: 3-hydroxyacyl-CoA dehydratase (3-hydroxytetradecanoyl-CoA) | (S)-3-Hydroxytetradecanoyl-CoA <=> H2O + Trans-Tetradec-2-enoyl-CoA | cytosol | 4.2.1.74 | WP_084754807.1 or WP_088592111.1 | -
ACACT7r: Acetyl-CoA C-acyltransferase (tetradecanoyl-CoA) (r) | Acetyl-CoA + Tetradecanoyl-CoA (n-C14:0CoA) <=> 3-Oxohexadecanoyl-CoA + CoA | cytosol | 2.3.1.9 | WP_058591047.1 or WP_058592116.1 | -
HACD7: 3-hydroxyacyl-CoA dehydrogenase (3-oxohexadecanoyl-CoA) | 3-Oxohexadecanoyl-CoA + H+ + NADH <=> (S)-3-Hydroxyhexadecanoyl-CoA + NAD+ | cytosol | 1.1.1.35 | WP_088592111.1 | -
ECOAH7: 3-hydroxyacyl-CoA dehydratase (3-hydroxyhexadecanoyl-CoA) | (S)-3-Hydroxyhexadecanoyl-CoA <=> H2O + Trans-Hexadec-2-enoyl-CoA | cytosol | 4.2.1.74 | WP_084754807.1 or WP_088592111.1 | -
CTECOAI7: 3-cis-2-trans-enoyl-CoA isomerase | Hexadecenoyl-CoA (n-C16:1CoA) <=> Trans-Hexadec-2-enoyl-CoA | cytosol | 5.3.3.8 | - | -
ACCOAC: Acetyl-CoA carboxylase | Acetyl-CoA + ATP + Bicarbonate => ADP + H+ + Malonyl-CoA + Phosphate | cytosol | 6.4.1.2 | (WP_025904314.1 and WP_058592052.1 and WP_058592312.1 and WP_088592317.1) or (WP_025904314.1 and WP_058592052.1 and WP_058592312.1 and WP_088592327.1) or (WP_025904314.1 and WP_058592052.1 and WP_088592316.1 and WP_088592317.1) or (WP_025904314.1 and WP_058592052.1 and WP_088592316.1 and WP_088592327.1) | -
MCOATA: Malonyl-CoA-ACP transacylase | Acyl carrier protein + Malonyl-CoA <=> CoA + Malonyl-[acyl-carrier protein] | cytosol | 2.3.1.86 | WP_058591370.1 | -
C120SN: Fatty acid biosynthesis (n-C12:0) | Acetoacetyl-ACP + 14 H+ + 4 Malonyl-[acyl-carrier protein] + 10 NADPH => 4 Acyl carrier protein + 4 CO2 + Dodecanoyl-ACP (n-C12:0ACP) + 5 H2O + 10 NADP+ | cytosol | - | - | -
ACOATA: Acetyl-CoA ACP transacylase | Acyl carrier protein + Acetyl-CoA <=> Acetyl-ACP + CoA | cytosol | 2.3.1.86 | WP_058592522.1 | -
KAS14: Beta-ketoacyl-ACP synthase | Acetyl-ACP + H+ + Malonyl-[acyl-carrier protein] => Acyl carrier protein + Acetoacetyl-ACP + CO2 | cytosol | 2.3.1.86 | WP_058592521.1 and WP_058592522.1 | -
C140SN: Fatty acid biosynthesis (n-C14:0) | Acetoacetyl-ACP + 17 H+ + 5 Malonyl-[acyl-carrier protein] + 12 NADPH => 5 Acyl carrier protein + 5 CO2 + 6 H2O + Myristoyl-ACP (n-C14:0ACP) + 12 NADP+ | cytosol | - | - | -
KAS16: 3-hydroxy-myristoyl-ACP synthesis | Dodecanoyl-ACP (n-C12:0ACP) + 2 H+ + Malonyl-[acyl-carrier protein] + NADPH => (R)-3-Hydroxytetradecanoyl-[acyl-carrier protein] + Acyl carrier protein + CO2 + NADP+ | cytosol | - | (WP_048542526.1 and WP_058592521.1 and WP_058592522.1) or (WP_058592521.1 and WP_058592522.1 and WP_088592527.1) | -
KAS15: Beta-ketoacyl-ACP synthase (2) | Acetyl-CoA + H+ + Malonyl-[acyl-carrier protein] => Acetoacetyl-ACP + CO2 + CoA | cytosol | 2.3.1.180 | WP_058592521.1 and WP_058592522.1 | -
MACPD: Malonyl-ACP decarboxylase | H+ + Malonyl-[acyl-carrier protein] => Acetyl-ACP + CO2 | cytosol | 4.1.1.87 | WP_058592521.1 | -
ACOAD5f: Acyl-CoA dehydrogenase (dodecanoyl-CoA) | Dodecanoyl-CoA (n-C12:0CoA) + FAD => Trans-Dodec-2-enoyl-CoA + FADH2 | cytosol | 1.3.99.3 | - | -
ECOAH5: 3-hydroxyacyl-CoA dehydratase (3-hydroxydodecanoyl-CoA) | (S)-3-Hydroxydodecanoyl-CoA <=> Trans-Dodec-2-enoyl-CoA + H2O | cytosol | 4.2.1.74 | WP_088592111.1 | -
HACD5: 3-hydroxyacyl-CoA dehydrogenase (3-oxododecanoyl-CoA) | 3-Oxododecanoyl-CoA + H+ + NADH <=> (S)-3-Hydroxydodecanoyl-CoA + NAD+ | cytosol | 1.1.1.35 | WP_088592111.1 | -